GCF_964241105.1 (pascalaldo/bigg_models_data), a genome-scale metabolic model of an organism or community that the file does not name: subsystems with one or two reactions
The model file names no subsystems; reactions are grouped by the subsystem or pathway that their identifiers have in BiGG, VMH, KEGG or MetaCyc, so a group may be only a fragment of its pathway.

Alternate Carbon
- H+ + L-Lactaldehyde + NADPH <-> 1,3-Propanediol + NADP+ in the cytosol. 1,3-propanediol dehydrogenase, encoded by CLOINNGCF_964241105_11290.

Pantothenate and CoA biosynthesis
- 2-Dehydropantoate <-> 3-Methyl-2-oxobutanoate + Formaldehyde in the cytosol. 2-dehydropantoate formaldehyde-lyase (3-methyl-2-oxobutanoate-forming) (EC 2.1.2.11, 4.1.2.12), no gene assigned.
- Beta-Alanine + ATP + (R)-Pantoate -> AMP + H+ + (R)-Pantothenate + Diphosphate in the cytosol. Pantoate---beta-alanine ligase (EC 6.3.2.1), no gene assigned.

Urea cycle and metabolism of amino groups
- 4-Aminobutanal + H2O + NADP+ <-> 4-Aminobutanoate + 2 H+ + NADPH in the cytosol. 4-Aminobutyraldehyde:NAD+ oxidoreductase (EC 1.2.1.3), no gene assigned.

Aromatic Acid Breakdown
- 4-Hydroxyphenylacetaldehyde + H2O + NAD+ <-> 4-Hydroxyphenylacetate + 2 H+ + NADH in the cytosol. Aldehyde dehydrogenase  4 hydroxyphenylacetaldehyde  NAD (EC 1.2.1.53), encoded by CLOINNGCF_964241105_09250.

Energy Production and Conversion
- H2O + Salicin 6-phosphate <-> 2-(Hydroxymethyl)phenol + Beta D glucose 6 phosphate in the cytosol. Salicin 6-phosphate glucohydrolase, encoded by CLOINNGCF_964241105_17685.
- Glyceraldehyde 3-phosphate + NAD+ + Phosphate -> 3-Phospho-D-glyceroyl phosphate + NADH + H+ in the cytosol. Glyceraldehyde-3-phosphate dehydrogenase, encoded by CLOINNGCF_964241105_05950.

Alternate Carbon, Butanediol Metabolism
- R Acetoin + CoA + NAD+ -> Acetaldehyde + Acetyl-CoA + H+ + NADH in the cytosol. Acetoin dehydrogenase, encoded by CLOINNGCF_964241105_10610 or CLOINNGCF_964241105_14500.

aminophosphonate metabolism
- 2-Aminoethylphosphonate + Pyruvate -> Phosphonoacetaldehyde + L-Alanine + H+ in the cytosol. 2 aminoethylphosphonate pyruvate transaminase (EC 2.6.1.37), encoded by CLOINNGCF_964241105_11805.
- Phosphonoacetaldehyde + H2O -> Acetaldehyde + Phosphate in the cytosol. Phosphonoacetaldehyde hydrolase (EC 3.11.1.1), encoded by CLOINNGCF_964241105_11805.

Coenzymes and prosthetic groups
- 5-amino-1-(5-phospho-D-ribosyl)imidazole + H2O -> 4-Amino-5-hydroxymethyl-2-methylpyrimidine + Glycolaldehyde + 0.5 O2 + Phosphate in the cytosol. 4 amino 5 hydroxymethyl 2 methylpyrimidine synthetase, encoded by CLOINNGCF_964241105_12900.

Purine metabolism (De novo)
- 5-amino-1-(5-phospho-D-ribosyl)imidazole + ATP + CO2 + H2O -> 5-amino-1-(5-phospho-D-ribosyl)imidazole-4-carboxylate + ADP + 2 H+ + Phosphate in the cytosol. Phosphoribosylaminoimidazole carboxylase  ATP dependent, encoded by CLOINNGCF_964241105_09580.

IMP Biosynthesis
- 5-amino-1-(5-phospho-D-ribosyl)imidazole + CO2 <-> 5-amino-1-(5-phospho-D-ribosyl)imidazole-4-carboxylate + H+ in the cytosol. Phosphoribosylaminoimidazole carboxylase (EC 4.1.1.21), encoded by CLOINNGCF_964241105_09580.

Vitamin B12 and protoheme metabolism
- S-Adenosyl-L-methionine + 7 H+ + Uroporphyrinogen III -> S-Adenosyl-L-homocysteine + Precorrin-1 in the cytosol. SAMU3, encoded by CLOINNGCF_964241105_00560.
- S-Adenosyl-L-methionine + Precorrin-1 -> S-Adenosyl-L-homocysteine + Dihydrosirohydrochlorin + 8 H+ in the cytosol. ALMPC, encoded by CLOINNGCF_964241105_00560.

Cofactor and Prosthetic Group Biosynthesis, Pantothenate and CoA Biosynthesis
- ATP + H+ + Pantetheine 4'-phosphate -> Dephospho-CoA + Diphosphate in the cytosol. ATP:pantetheine-4'-phosphate adenylyltransferase (EC 2.7.7.3), encoded by CLOINNGCF_964241105_00455.

Pentose and glucuronate interconversions
- L-Arabinose + H+ + NADPH -> L Arabinitol + NADP+ in the cytosol. Arabinose reductase (EC 1.1.1.2, 1.1.1.21), encoded by CLOINNGCF_964241105_10940.

Aromatic Compound degradation
- CoA + 4 H+ + O-Succinylbenzoyl-CoA <-> Benzoyl-CoA + Succinyl-CoA in the cytosol. Benzoylsuccinyl-CoA thiolase, no gene assigned.
- Benzoate + 4 H+ + Succinyl-CoA <-> Benzoyl-CoA + Succinate in the cytosol. Succinyl:benzoate CoA transferase, no gene assigned.

ROS Detoxification
- 2 Hydrogen peroxide -> 2 H2O + O2 in the cytosol. Catalase (EC 1.11.1.21, 1.11.1.6), encoded by CLOINNGCF_964241105_11150.
- 2 H+ + 2 Superoxide anion -> Hydrogen peroxide + O2 in the cytosol. Superoxide dismutase (EC 1.15.1.1), encoded by CLOINNGCF_964241105_14230.

Alternate Carbon and Nitrogen source, Amines and Polyamines Metabolism
- Choline sulfate + H2O -> Choline + H+ + Sulfate in the cytosol. CHOLINE-SULFATASE-RXN (EC 3.1.6.6), encoded by CLOINNGCF_964241105_08375.

Folate biosynthesis
- Dihydroneopterin -> 2 Amino 4 hydroxy 6 hydroxymethyl 7 8 dihydropteridine + Glycolaldehyde in the cytosol. Dihydroneopterin aldolase, no gene assigned.
- 2 Amino 4 hydroxy 6 hydroxymethyl 7 8 dihydropteridine + 4-Aminobenzoate -> Dihydropteroate + H2O in the cytosol. Dihydropteroate synthase, no gene assigned.

Fatty acid activation
- ATP + CoA + Hexadecanoate (n-C16:0) -> AMP + Palmitoyl-CoA (n-C16:0CoA) + Diphosphate in the cytosol. Fatty acid  CoA ligase  hexadecanoate (EC 6.2.1.3), no gene assigned.

Energy Metabolism
- FADH2 + Menaquinone 8 -> FAD + Menaquinol 8 in the cytosol. Menaquinone:FAD oxidoreductase, encoded by CLOINNGCF_964241105_13585.

Transport, solvent extrusion
- Formaldehyde [cytosol] + H+ [periplasm] -> Formaldehyde [periplasm] + H+ [cytosol]. Formaldehyde extrusion  pp, encoded by CLOINNGCF_964241105_13390.

Phosphate and sulfur
- Flavin mononucleotide reduced C17H21N4O9P + O2 + Sulfoacetate -> FMN C17H19N4O9P + Glyoxylate + H2O + H+ + Sulfite in the cytosol. FMN dependent monooxygenase  sulfoacetate, no gene assigned.

Iron uptake and metabolism
- Iron (Fe3+) + Pyoverdine P putida specific <-> Ferrypyoverdine P putida KT2440 specific in the extracellular space. Ferripyoverdine complex formation  P putida KT2440 specific, spontaneous (no gene).

Membrane bioenergetics
- FMN C17H19N4O9P + H+ + NADPH -> Flavin mononucleotide reduced C17H21N4O9P + NADP+ in the cytosol. FMN reductase  NADPH dependent, encoded by CLOINNGCF_964241105_09385.

Oxidoreduction of electron transfer metabolites
- Oxidized ferredoxin + Hydrogen -> Reduced ferredoxin + 2 H+ in the cytosol. FNRR3, encoded by CLOINNGCF_964241105_09245 or CLOINNGCF_964241105_18155.
- 4.5 H+ [cytosol] + NADH [cytosol] + Ubiquinone-8 [cytosol] -> 3.5 H+ [extracellular space] + NAD+ [cytosol] + Ubiquinol-8 [cytosol]. NADH dehydrogenase (ubiquinone-8 & 3.5 protons) (EC 1.6.5.3), encoded by CLOINNGCF_964241105_05355.

Cholesterol metabolism
- Farnesyl diphosphate + Isopentenyl diphosphate -> Geranylgeranyl diphosphate + Diphosphate in the cytosol. Farnesyltranstransferase (EC 2.5.1.29), encoded by CLOINNGCF_964241105_01505.

Alternate Carbon source
- D Galactosamine C6H13NO5 [periplasm] + Phosphoenolpyruvate [cytosol] -> D Galactosamine 6 phosphate C6H14NO8P [cytosol] + Pyruvate [cytosol]. D Galactosamine transport via PEPPyr  periplasm, encoded by CLOINNGCF_964241105_06015 and CLOINNGCF_964241105_16885 and CLOINNGCF_964241105_16890.
- D Galactosamine 6 phosphate C6H14NO8P + H2O -> Ammonium + D-Tagatose 6-phosphate in the cytosol. N Acetyl D Galactosamine 6 phosphate isomerase (EC 5.3.1.-), encoded by CLOINNGCF_964241105_16895.

Putative Transporters
- 4-Aminobutanoate [cytosol] + L-Glutamate [extracellular space] <-> 4-Aminobutanoate [extracellular space] + L-Glutamate [cytosol]. 4-aminobutyrate/glutamate antiport, encoded by CLOINNGCF_964241105_03755.

Glyoxylate Metabolism
- ATP + (R)-Glycerate -> 3-Phospho-D-glycerate + ADP + H+ in the cytosol. Glycerate kinase (EC 2.7.1.31), encoded by CLOINNGCF_964241105_04100 or CLOINNGCF_964241105_10435.
- Glyoxylate + H+ + NADH -> Glycolate + NAD+ in the cytosol. Glycolate dehydrogenase (NAD) (EC 1.1.1.26, 1.1.1.29, 1.1.1.79), encoded by CLOINNGCF_964241105_17005.

Glutathione metabolism
- Reduced glutathione + H2O -> Cys Gly + L-Glutamate in the cytosol. Glutathione hydralase (periplasmic) (EC 3.4.19.13), encoded by CLOINNGCF_964241105_04520.

Nitrite metabolism
- 2 H+ + Hydroxylamine + NADH <-> H2O + NAD+ + Ammonium in the cytosol. Hydroxylamine reductase (EC 1.7.1.10, 1.7.99.1), encoded by CLOINNGCF_964241105_03210.

Glyoxylate and dicarboxylate metabolism
- (R)-3-Hydroxybutyryl-CoA <-> Crotonoyl-CoA + H2O in the cytosol. (3R)-3-Hydroxybutanoyl-CoA hydro-lyase (EC 4.2.1.55), encoded by CLOINNGCF_964241105_13595.
- Glyoxylate + L-Serine <-> Glycine + Hydroxypyruvate in the cytosol. Serine-glyoxilate aminotransferase (EC 2.6.1.45), encoded by CLOINNGCF_964241105_09090.

Citrate cycle (TCA cycle)
- Isocitrate + NAD+ <-> 2-Oxoglutarate + CO2 + NADH in the cytosol. Isocitrate dehydrogenase (NAD) (EC 1.1.1.286, 1.1.1.41), encoded by CLOINNGCF_964241105_17175.

Polyprenyl Metabolism
- Geranylgeranyl diphosphate + 7 Isopentenyl diphosphate + H+ -> 7 Diphosphate + Undecaprenyl diphosphate in the cytosol. IPDPUDCT, no gene assigned.

Amino acid metabolism: Valine, Leucine and Isoleucine biosynthesis
- (S)-2-Aceto-2-hydroxybutanoate -> (R)-3-Hydroxy-3-methyl-2-oxopentanoate in the cytosol. Ketol-acid reductoisomerase, encoded by CLOINNGCF_964241105_15370.
- (R)-3-Hydroxy-3-methyl-2-oxopentanoate + H+ + NADPH -> (R)-2,3-Dihydroxy-3-methylpentanoate + NADP+ in the cytosol. Ketol-acid reductoisomerase, (R)-2,3-Dihydroxy-3-methylpentanoate forming, encoded by CLOINNGCF_964241105_15370.

Fatty acid elongation
- Acetyl-CoA + 20 H+ + 7 Malonyl CoA + 14 NADPH -> 7 CO2 + 8 CoA + 6 H2O + Hexadecanoate (n-C16:0) + 14 NADP+ in the cytosol. B-ketoacyl synthetase (palmitate, n-C16:0) (EC 2.3.1.41, 2.3.1.85), encoded by (CLOINNGCF_964241105_07740 and CLOINNGCF_964241105_07745) or (CLOINNGCF_964241105_07735 and CLOINNGCF_964241105_07740 and CLOINNGCF_964241105_07745).

Terpenoid backbone biosynthesis
- 2-C-methyl-D-erythritol 2,4-cyclodiphosphate + Reduced ferredoxin + H+ <-> Oxidized ferredoxin + 1-hydroxy-2-methyl-2-(E)-butenyl 4-diphosphate + H2O in the cytosol. MECDPDH4E, encoded by CLOINNGCF_964241105_01735.

Methylglyoxal Metabolism
- Dihydroxyacetone phosphate -> Methylglyoxal + Phosphate in the cytosol. Methylglyoxal synthase (EC 4.2.3.3), spontaneous (no gene).

Inositol phosphate metabolism
- D-Glucose 6-phosphate -> 1D-myo-Inositol 1-phosphate in the cytosol. Myo Inositol 1 phosphate synthase (EC 5.5.1.4), no gene assigned.

Mannitol Metabolism
- D-Mannitol + NAD+ -> D-Fructose + H+ + NADH in the cytosol. Mannitol dehydrogenase (fructose) (EC 1.1.1.11, 1.1.1.67), encoded by CLOINNGCF_964241105_17700.
- D-Mannitol + NAD+ <-> H+ + D-Mannose + NADH in the cytosol. Mannitol dehydrogenase (EC 1.1.1.255), encoded by CLOINNGCF_964241105_17700.

Sulfur metabolism
- Methanethiol + 3 H2O + 3 NADP+ <-> 4 H+ + Methanesulfonate + 3 NADPH in the cytosol. Metanesulfonate reductase  NADPH2 (EC 1.8.2.2), no gene assigned.

Cofactor biosynthesis: Folate biosynthesis
- 2 H+ + 5,10-Methylenetetrahydrofolate + NADPH -> 5-Methyltetrahydrofolate + NADP+ in the cytosol. 5, 10 methylenetetrahydrofolate reductase NADPH (EC 1.5.1.20), encoded by CLOINNGCF_964241105_16510.

beta-Alanine metabolism
- L-Carnosine + H2O -> Beta-Alanine + L-Histidine in the cytosol. Nalpha-(beta-alanyl)-L-histidine hydrolase IR, encoded by CLOINNGCF_964241105_16045.

Other
- H+ + Ammonia <-> Ammonium in the cytosol. Ammomnium proton dissociation, spontaneous (no gene).

Biomass and maintenance functions
- ATP + H2O -> ADP + H+ + Phosphate in the cytosol. Nucleoside-triphosphatase (ATP) (EC 3.6.1.15, 3.6.1.3, 3.6.1.5, 3.6.1.8, 3.6.3.1, 3.6.3.10, 3.6.3.11, 3.6.3.12, 3.6.3.14, 3.6.3.15, 3.6.3.16, 3.6.3.17, 3.6.3.18, 3.6.3.19, 3.6.3.2, 3.6.3.20, 3.6.3.21, 3.6.3.22, 3.6.3.23, 3.6.3.24, 3.6.3.25, 3.6.3.26, 3.6.3.27, 3.6.3.28, 3.6.3.29, 3.6.3.3, 3.6.3.30, 3.6.3.31, 3.6.3.32, 3.6.3.33, 3.6.3.34, 3.6.3.35, 3.6.3.36, 3.6.3.37, 3.6.3.38, 3.6.3.39, 3.6.3.4, 3.6.3.40, 3.6.3.41, 3.6.3.42, 3.6.3.43, 3.6.3.44, 3.6.3.46, 3.6.3.47, 3.6.3.48, 3.6.3.49, 3.6.3.5, 3.6.3.50, 3.6.3.51, 3.6.3.52, 3.6.3.53, 3.6.3.54, 3.6.3.6, 3.6.3.7, 3.6.3.8, 3.6.3.9, 3.6.4.1, 3.6.4.10, 3.6.4.11, 3.6.4.12, 3.6.4.13, 3.6.4.2, 3.6.4.3, 3.6.4.4, 3.6.4.5, 3.6.4.6, 3.6.4.7, 3.6.4.8, 3.6.4.9), encoded by CLOINNGCF_964241105_10825.
- ATP + H2O -> ADP + H+ + Phosphate in the cytosol. ATP maintenance requirement (EC 3.6.1.15, 3.6.1.3, 3.6.1.5), no gene assigned.

Nitrogen metabolism
- 5 H+ + 3 NADPH + Nitrite -> 2 H2O + 3 NADP+ + Ammonium in the cytosol. Nitrite Reductase (NADPH) (EC 1.7.1.4), encoded by CLOINNGCF_964241105_01645.

TCA cycle
- ATP + Bicarbonate + Pyruvate -> ADP + H+ + Oxaloacetate + Phosphate in the cytosol. Pyruvate carboxylase (EC 6.4.1.1), encoded by CLOINNGCF_964241105_13655 or CLOINNGCF_964241105_19285.

Vitamins and Cofactor Biosynthesis
- D-4'-Phosphopantothenate + CTP + L-Cysteine -> N-((R)-4-Phosphopantothenoyl)-L-cysteine + CDP + H+ + Phosphate in the cytosol. Phosphopantothenate-cysteine ligase (EC 6.3.2.5), encoded by CLOINNGCF_964241105_07830.

CoA Biosynthesis
- D-4'-Phosphopantothenate + ATP + L-Cysteine -> N-((R)-4-Phosphopantothenoyl)-L-cysteine + AMP + H+ + Diphosphate in the cytosol. 4'-Phosphopantothenate:L-cysteine ligase (EC 6.3.2.5), encoded by CLOINNGCF_964241105_07830.

Translation
- Alpha-D-Ribose 5-phosphate + Uracil -> H2O + Pseudouridine 5 phosphate in the cytosol. Pseudouridylate synthase, encoded by CLOINNGCF_964241105_17315.

Raffinose Metabolism
- H2O + Raffinose -> D-Fructose + Melibiose in the cytosol. Raffinose hydrolyzing enzyme (EC 3.2.1.26), encoded by CLOINNGCF_964241105_18210.

Thiamine metabolism
- H2O + Thiamin monophosphate -> Phosphate + Thiamin in the cytosol. Thiamin phosphatase (EC 3.1.3.2), no gene assigned.
- H2O + Thiamin -> 4-Amino-5-hydroxymethyl-2-methylpyrimidine + 4-Methyl-5-(2-hydroxyethyl)-thiazole + H+ in the cytosol. Thiaminase (EC 3.5.99.2), no gene assigned.

Tryptophan metabolism
- 2-Oxoglutarate + L-Tryptophan <-> L-Glutamate + Indolepyruvate in the cytosol. Tryptophan transaminase (EC 2.6.1.27), encoded by CLOINNGCF_964241105_03020.

Aminosugar metabolism
- H2O + UDP-N-acetyl-D-glucosamine <-> N-Acetyl-D-mannosamine + H+ + UDP in the cytosol. UDP-N-acetyl-D-glucosamine 2-epimerase (Hydrolysis) (EC 3.2.1.183, 5.1.3.14, 5.1.3.7), encoded by CLOINNGCF_964241105_10920.
- UDP-N-acetyl-D-glucosamine <-> UDP-N-acetyl-D-galactosamine in the cytosol. UDP-N-acetylglucosamine 4-epimerase (EC 5.1.3.2, 5.1.3.7), encoded by CLOINNGCF_964241105_10920.

Amino sugar and nucleotide sugar metabolism
- H+ + NADH + UDP-N-acetyl-3-O-(1-carboxyvinyl)-D-glucosamine -> NAD+ + UDP-N-acetylmuramate in the cytosol. UAGHD, encoded by CLOINNGCF_964241105_13455.

Channel-type facilitator
- Zinc [extracellular space] -> Zinc [cytosol]. Cation Diffusion Facilitator (Cdf) Tcdb:2.A.4.2.3, encoded by CLOINNGCF_964241105_10455 or CLOINNGCF_964241105_14655 or CLOINNGCF_964241105_15445.